Alanine and aspartate metabolism in Staphylococcus aureus PPUKM 775 2009
Subsystem of AGORA2 Staphylococcus aureus PPUKM 775 2009, a genome-scale metabolic model of Staphylococcus aureus PPUKM 775 2009, version 2.01. It holds 8 reactions and 8 genes.

1. L-alanine dehydrogenase, EC 1.4.1.1
   L-alanine + Water + Nicotinamide adenine dinucleotide -> proton + Nicotinamide adenine dinucleotide - reduced + Ammonium + Pyruvate  (cytosol)
   Genes: 1235278.3.1374.peg or 1235278.3.1696.peg

2. Alanine Racemase, EC 5.1.1.1
   L-alanine <-> D-alanine  (cytosol)
   Genes: 1235278.3.2245.peg
   Rhea 20252; KEGG R00401; MetaNetX MNXR95693

3. D-alanine--D-alanine ligase (EC 6.3.2.4)
   2 D-alanine + ATP -> ADP + D-Alanyl-D-alanine + proton + hydrogenphosphate  (cytosol)
   MetaNetX MNXR614

4. Argininosuccinate Lyase, EC 4.3.2.1
   N(omega)-(L-Arginino)succinate <-> L-arginine + Fumarate  (cytosol)
   Genes: 1235278.3.1896_25.peg or 1235278.3.944_26.peg
   Rhea 24023; KEGG R01086; MetaNetX MNXR95948

5. Argininosuccinate Synthase, EC 6.3.4.5
   L-aspartate + ATP + L-citrulline -> AMP + N(omega)-(L-Arginino)succinate + proton + Diphosphate  (cytosol)
   Genes: 1235278.3.945_23.peg
   Rhea 10935; KEGG R01954; MetaNetX MNXR95949

6. Asparagine Synthase (Glutamine-Hydrolysing), EC 6.3.5.4
   L-aspartate + ATP + L-glutamine + Water -> AMP + L-asparagine + L-glutamate + proton + Diphosphate  (cytosol)
   Rhea 12231; KEGG R00578; MetaNetX MNXR96059

7. L-Asparagine Amidohydrolase / Cyanoamino Acid Metabolism / Nitrogen Metabolism Ec:3.5.1.1 Ec:3.5.1.38
   L-asparagine + Water -> L-aspartate + Ammonium  (cytosol)
   Genes: 1235278.3.1414_15.peg
   MetaNetX MNXR81754

8. Aspartate Transaminase, EC 2.6.1.1
   2-Oxoglutarate + L-aspartate <-> L-glutamate + Oxaloacetate  (cytosol)
   Genes: 1235278.3.1926.peg
   Rhea 21827; KEGG R00355; MetaNetX MNXR96079

Genes: 1235278.3.1374.peg, 1235278.3.1696.peg, 1235278.3.2245.peg, 1235278.3.1896_25.peg, 1235278.3.944_26.peg, 1235278.3.945_23.peg, 1235278.3.1926.peg, 1235278.3.1414_15.peg